Saccharomyces cerevisiae S288C_GCF_000146045.2.faa (wupeng1998/PEAR): Oxidative Phosphorylation
Organism: Saccharomyces cerevisiae S288C
14 reactions and 10 genes.
The model file names no subsystems; reactions are grouped by the subsystem or pathway that their identifiers have in BiGG, VMH, KEGG or MetaCyc, so a group may be only a fragment of its pathway.

reaction | equation | compartment | EC | gene rule | PMID
ATPS4rpp: ATP synthase (four protons for one ATP) (periplasm) | ADP [cytosol] + 4 H+ [periplasm] + Phosphate [cytosol] <=> ATP [cytosol] + H2O [cytosol] + 3 H+ [cytosol] | several | 3.6.3.14 | - | -
CA2abc: Calcium transport via ABC system | ATP [cytosol] + Calcium [extracellular space] + H2O [cytosol] => ADP [cytosol] + Calcium [cytosol] + H+ [cytosol] + Phosphate [cytosol] | several | 3.6.3.8 | NP_010324.3 or NP_011348.1 | -
LDH_D2: D-lactate dehydrogenase | D-Lactate + Ubiquinone-8 => Pyruvate + Ubiquinol-8 | cytosol | - | - | -
L_LACD2: L-Lactate dehydrogenase (ubiquinone) | L-Lactate + Ubiquinone-8 => Pyruvate + Ubiquinol-8 | cytosol | 1.1.2.3 | - | -
NADH10: NADH dehydrogenase (menaquinone-8 & 0 protons) | H+ + Menaquinone 8 + NADH => Menaquinol 8 + NAD+ | cytosol | - | NP_009930.1 or NP_010315.1 | -
NADH5: NADH dehydrogenase (ubiquinone-8 ) | H+ + NADH + Ubiquinone-8 => NAD+ + Ubiquinol-8 | cytosol | - | NP_010315.1 | -
NADH9: NADH dehydrogenase (demethylmenaquinone-8 & 0 protons) | 2-Demethylmenaquinone 8 + H+ + NADH => 2-Demethylmenaquinol 8 + NAD+ | cytosol | - | NP_010315.1 | -
NADPHQR2: NADPH Quinone Reductase (Ubiquinone-8) | H+ + NADPH + Ubiquinone-8 => NADP+ + Ubiquinol-8 | cytosol | - | NP_009602.1 | -
NADPHQR3: NADPH Quinone Reductase (Menaquinone-8) | H+ + Menaquinone 8 + NADPH => Menaquinol 8 + NADP+ | cytosol | - | NP_009930.1 | -
PPK: Polyphosphate kinase | ATP + Phosphate => ADP + Diphosphate | cytosol | - | NP_010995.1 | -
PPK2: Polyphosphate kinase | ATP + Diphosphate => ADP + Inorganic triphosphate | cytosol | - | NP_010995.1 | -
QMO2: Quinol monooxygenase (Ubiquinol-8) | 2 O2 + Ubiquinol-8 => 2 H+ + 2 Superoxide anion + Ubiquinone-8 | cytosol | - | - | -
SUCD4: Succinate dehyrdogenase | FADH2 + Ubiquinone-8 => FAD + Ubiquinol-8 | cytosol | - | NP_011723.1 | -
TRDR: Thioredoxin reductase (NADPH) | H+ + NADPH + Oxidized thioredoxin => NADP+ + Reduced thioredoxin | cytosol | 1.6.4.5, 1.8.1.9 | NP_010640.1 or NP_013144.1 or (NP_010640.1 and NP_011725.3) | -

Genes: NP_010324.3, NP_011348.1, NP_009930.1, NP_010315.1, NP_009602.1, NP_010995.1, NP_011723.1, NP_010640.1, NP_013144.1, NP_011725.3